Benzoxazinoid biosynthesis in Sphingobium japonicum (strain NBRC 101211 / UT26S)
Subsystem of Path2Models BMID000000140570, a genome-scale metabolic model of Sphingobium japonicum (strain NBRC 101211 / UT26S). It holds 1 reaction and 3 genes.
The model assigns no subsystems; reactions are grouped by the KEGG pathway of their KEGG reaction, so a group may be only a fragment of its pathway. Arrows are two-way because the pipeline did not curate directions.

- indole + D-glyceraldehyde 3-phosphate <=> (1S,2R)-1-C-(indol-3-yl)glycerol 3-phosphate(2-) in the intracellular. (1S,2R)-1-C-(indol-3-yl)glycerol 3-phosphate D-glyceraldehyde-3-phosphate-lyase (EC 4.1.2.8, 4.2.1.20), encoded by SJA_C1_21370 or MetaCyc_GHEL_2172_MONOMER or MetaCyc_GHEL_2173_MONOMER. KEGG R02340.

Genes: SJA_C1_21370, MetaCyc_GHEL_2172_MONOMER, MetaCyc_GHEL_2173_MONOMER